EMBL GEMs Fusobacterium nucleatum subsp nucleatum ATCC 25586: Nucleotide Salvage Pathway
Organism: Fusobacterium nucleatum subsp nucleatum ATCC 25586
60 reactions and 24 genes.
The model file names no subsystems; reactions are grouped by the subsystem or pathway that their identifiers have in BiGG, VMH, KEGG or MetaCyc, so a group may be only a fragment of its pathway.

reaction | equation | compartment | EC | gene rule | PMID
ADK1: Adenylate kinase | AMP + ATP ⇌ 2 ADP | cytosol | 2.7.4.3 | NP_604195.1 | -
ADK3: Adentylate kinase (GTP) | AMP + GTP ⇌ ADP + GDP | cytosol | 2.7.4.4 | NP_604195.1 | -
ADK4: Adentylate kinase (ITP) | AMP + ITP ⇌ ADP + IDP | cytosol | - | NP_604195.1 | -
ADNK1: Adenosine kinase | Adenosine + ATP → ADP + AMP + H+ | cytosol | 2.7.1.74 | NP_603826.1 or NP_604195.1 | -
CYTK1: Cytidylate kinase (CMP) | ATP + CMP ⇌ ADP + CDP | cytosol | 2.7.4.25 | NP_602423.1 | -
NDPK3: Nucleoside-diphosphate kinase (ATP:CDP) | ATP + CDP ⇌ ADP + CTP | cytosol | 2.7.4.6 | NP_604195.1 | -
NTP5: Nucleoside-triphosphatase (CTP) | CTP + H2O → CDP + H+ + Phosphate | cytosol | 3.6.1.5 | NP_603576.1 | -
RNDR3: Ribonucleoside-diphosphate reductase (CDP) | CDP + Reduced thioredoxin → DCDP + H2O + Oxidized thioredoxin | cytosol | 1.17.4.1 | NP_603007.1 or (NP_603012.1 and NP_603013.1) | -
CYTK2: Cytidylate kinase (dCMP) | ATP + DCMP ⇌ ADP + DCDP | cytosol | 2.7.4.25 | NP_602423.1 | -
NDPK7: Nucleoside-diphosphate kinase (ATP:dCDP) | ATP + DCDP ⇌ ADP + DCTP | cytosol | 2.7.4.6 | NP_604195.1 | -
RNTR3: Ribonucleoside triphosphate reductase  CTP | CTP + Reduced thioredoxin → DCTP + H2O + Oxidized thioredoxin | cytosol | 1.17.4.2 | NP_603218.1 | -
RNTR3c: Ribonucleoside-triphosphate reductase (CTP) (flavodoxin) | CTP + Flavodoxin (reduced) - obsolete → DCTP + H2O + Flavodoxin (oxidized) - obsolete | cytosol | - | NP_603218.1 and NP_603621.1 | -
RNTR3c2: Ribonucleoside-triphosphate reductase (CTP) (flavodoxin) | CTP + 2 Flavodoxin reduced + 2 H+ → DCTP + 2 Flavodoxin semi oxidized + H2O | cytosol | - | NP_603218.1 and NP_603621.1 | -
DADK: Deoxyadenylate kinase | ATP + DAMP ⇌ ADP + DADP | cytosol | 2.7.4.3 | NP_603150.1 or NP_604195.1 | -
NDPK8: Nucleoside-diphosphate kinase (ATP:dADP) | ATP + DADP ⇌ ADP + DATP | cytosol | 2.7.4.6 | NP_604195.1 | -
DATPHs: DATP amine hydrolysis (spontaneous) | DATP + H+ + H2O → DITP + Ammonium | cytosol | - | none (spontaneous) | -
NTPP10: Nucleoside triphosphate pyrophosphorylase (ditp) | DITP + H2O → DIMP + H+ + Diphosphate | cytosol | 3.6.1.66 | NP_602651.1 | -
NTD12: 5'-nucleotidase (dIMP) | DIMP + H2O → Deoxyinosine + Phosphate | cytosol | - | - | -
PUNP6: Purine-nucleoside phosphorylase (Deoxyinosine) | Deoxyinosine + Phosphate ⇌ 2-Deoxy-D-ribose 1-phosphate + Hypoxanthine | cytosol | 2.4.2.4 | NP_603335.1 | -
PUNP2: Purine-nucleoside phosphorylase (Deoxyadenosine) | Deoxyadenosine + Phosphate ⇌ 2-Deoxy-D-ribose 1-phosphate + Adenine | cytosol | 2.4.2.1 | NP_603335.1 | -
PUNP4: Purine-nucleoside phosphorylase (Deoxyguanosine) | Deoxyguanosine + Phosphate ⇌ 2-Deoxy-D-ribose 1-phosphate + Guanine | cytosol | 2.4.2.4 | NP_603335.1 | -
GUAPRT: Guanine phosphoribosyltransferase | Guanine + 5-Phospho-alpha-D-ribose 1-diphosphate → GMP + Diphosphate | cytosol | 2.4.2.8 | NP_602858.1 or NP_603195.1 or NP_604377.1 | -
GK1: Guanylate kinase (GMP:ATP) | ATP + GMP ⇌ ADP + GDP | cytosol | 2.7.4.8 | NP_602819.1 | -
PUNP3: Purine-nucleoside phosphorylase (Guanosine) | Guanosine + Phosphate ⇌ Guanine + Alpha-D-Ribose 1-phosphate | cytosol | 2.4.2.15 | NP_603335.1 | -
PUNP1: Purine-nucleoside phosphorylase (Adenosine) | Adenosine + Phosphate ⇌ Adenine + Alpha-D-Ribose 1-phosphate | cytosol | 2.4.2.1 | NP_603335.1 | -
ADD: Adenine deaminase | Adenine + H+ + H2O → Hypoxanthine + Ammonium | cytosol | 3.5.4.2 | NP_603545.1 | -
HXPRT: Hypoxanthine phosphoribosyltransferase (Hypoxanthine) | Hypoxanthine + 5-Phospho-alpha-D-ribose 1-diphosphate → IMP + Diphosphate | cytosol | 2.4.2.8 | NP_603195.1 | -
PUNP5: Purine-nucleoside phosphorylase (Inosine) | Inosine + Phosphate ⇌ Hypoxanthine + Alpha-D-Ribose 1-phosphate | cytosol | 2.4.2.15 | NP_603335.1 | -
PUNP7: Purine-nucleoside phosphorylase (Xanthosine) | Phosphate + Xanthosine ⇌ Alpha-D-Ribose 1-phosphate + Xanthine | cytosol | 2.4.2.1 | NP_603335.1 | -
ADPT: Adenine phosphoribosyltransferase | Adenine + 5-Phospho-alpha-D-ribose 1-diphosphate → AMP + Diphosphate | cytosol | 2.4.2.8 | NP_602858.1 or NP_604377.1 | -
DGK1: Deoxyguanylate kinase (dGMP:ATP) | ATP + DGMP ⇌ ADP + DGDP | cytosol | 2.7.4.8 | NP_602819.1 | -
NDPK5: Nucleoside-diphosphate kinase (ATP:dGDP) | ATP + DGDP ⇌ ADP + DGTP | cytosol | 2.7.4.6 | NP_604195.1 | -
GTPHs: GTP amine hydrolysis (spontaneous) | GTP + H+ + H2O → Ammonium + XTP | cytosol | - | none (spontaneous) | -
NTPP11: Nucleoside triphosphate pyrophosphorylase (xtp) | H2O + XTP → H+ + Diphosphate + Xanthosine 5'-phosphate | cytosol | 3.6.1.66 | NP_602651.1 | -
NDPK1: Nucleoside-diphosphate kinase (ATP:GDP) | ATP + GDP ⇌ ADP + GTP | cytosol | 2.7.4.6 | NP_604195.1 | -
NDPK2: Nucleoside-diphosphate kinase (ATP:UDP) | ATP + UDP ⇌ ADP + UTP | cytosol | 2.7.4.6 | NP_604195.1 | -
RNTR4: Ribonucleoside triphosphate reductase  UTP | Reduced thioredoxin + UTP → DUTP + H2O + Oxidized thioredoxin | cytosol | 1.17.4.2 | NP_603218.1 | -
DUTPDP: DUTP diphosphatase | DUTP + H2O → DUMP + H+ + Diphosphate | cytosol | 3.6.1.23 | NP_603925.1 | -
TMDS: Thymidylate synthase | DUMP + 5,10-Methylenetetrahydrofolate → 7,8-Dihydrofolate + DTMP | cytosol | 2.1.1.45 | NP_603147.1 | -
DTMPK: DTMP kinase | ATP + DTMP ⇌ ADP + DTDP | cytosol | 2.7.4.9 | NP_604220.1 | -
NDPK4: Nucleoside-diphosphate kinase (ATP:dTDP) | ATP + DTDP ⇌ ADP + DTTP | cytosol | 2.7.4.6 | NP_604195.1 | -
URIDK2r: Uridylate kinase (dUMP) | ATP + DUMP ⇌ ADP + DUDP | cytosol | 2.7.4.9 | NP_602423.1 or NP_602438.1 | -
NDPK6: Nucleoside-diphosphate kinase (ATP:dUDP) | ATP + DUDP ⇌ ADP + DUTP | cytosol | 2.7.4.6 | NP_604195.1 | -
RNTR4c: Ribonucleoside-triphosphate reductase (UTP) (flavodoxin) | UTP + Flavodoxin (reduced) - obsolete → DUTP + H2O + Flavodoxin (oxidized) - obsolete | cytosol | - | NP_603218.1 and NP_603621.1 | -
RNTR4c2: Ribonucleoside-triphosphate reductase (UTP) (flavodoxin) | 2 Flavodoxin reduced + 2 H+ + UTP → DUTP + 2 Flavodoxin semi oxidized + H2O | cytosol | - | NP_603218.1 and NP_603621.1 | -
NNATr: Nicotinate-nucleotide adenylyltransferase | ATP + H+ + Nicotinate D-ribonucleotide ⇌ Deamino-NAD+ + Diphosphate | cytosol | 2.7.7.18 | NP_604029.1 | -
NTP10: Nucleoside-triphosphatase (ITP) | H2O + ITP → H+ + IDP + Phosphate | cytosol | 3.6.1.5 | NP_603576.1 | -
NTP3: Nucleoside-triphosphatase (GTP) | GTP + H2O → GDP + H+ + Phosphate | cytosol | 3.6.5.6 | NP_603576.1 | -
RNDR1: Ribonucleoside-diphosphate reductase (ADP) | ADP + Reduced thioredoxin → DADP + H2O + Oxidized thioredoxin | cytosol | 1.17.4.1 | NP_603007.1 or (NP_603012.1 and NP_603013.1) | -
RNDR2: Ribonucleoside-diphosphate reductase (GDP) | GDP + Reduced thioredoxin → DGDP + H2O + Oxidized thioredoxin | cytosol | 1.17.4.1 | NP_603007.1 or (NP_603012.1 and NP_603013.1) | -
RNDR4: Ribonucleoside-diphosphate reductase (UDP) | Reduced thioredoxin + UDP → DUDP + H2O + Oxidized thioredoxin | cytosol | 1.17.4.1 | NP_603007.1 or (NP_603012.1 and NP_603013.1) | -
RNTR1: Ribonucleoside triphosphate reductase  ATP | ATP + Reduced thioredoxin → DATP + H2O + Oxidized thioredoxin | cytosol | 1.17.4.2 | NP_603218.1 | -
RNTR1c: Ribonucleoside-triphosphate reductase (ATP) (flavodoxin) | ATP + Flavodoxin (reduced) - obsolete → DATP + H2O + Flavodoxin (oxidized) - obsolete | cytosol | - | NP_603218.1 and NP_603621.1 | -
RNTR1c2: Ribonucleoside-triphosphate reductase (ATP) (flavodoxin) | ATP + 2 Flavodoxin reduced + 2 H+ → DATP + 2 Flavodoxin semi oxidized + H2O | cytosol | - | NP_603218.1 and NP_603621.1 | -
RNTR2: Ribonucleoside triphosphate reductase  GTP | GTP + Reduced thioredoxin → DGTP + H2O + Oxidized thioredoxin | cytosol | 1.17.4.2 | NP_603218.1 | -
RNTR2c: Ribonucleoside-triphosphate reductase (GTP) (flavodoxin) | GTP + Flavodoxin (reduced) - obsolete → DGTP + H2O + Flavodoxin (oxidized) - obsolete | cytosol | - | NP_603218.1 and NP_603621.1 | -
RNTR2c2: Ribonucleoside-triphosphate reductase (GTP) (flavodoxin) | 2 Flavodoxin reduced + GTP + 2 H+ → DGTP + 2 Flavodoxin semi oxidized + H2O | cytosol | - | NP_603218.1 and NP_603621.1 | -
UPPRT: Uracil phosphoribosyltransferase | 5-Phospho-alpha-D-ribose 1-diphosphate + Uracil → Diphosphate + UMP | cytosol | 2.4.2.9 | NP_603322.1 or NP_603380.1 | -
UMPK: UMP kinase | ATP + UMP ⇌ ADP + UDP | cytosol | 2.7.4.4 | NP_602423.1 or NP_602438.1 | -
XTSNH: Xanthosine hydrolase | H2O + Xanthosine → D-Ribose + Xanthine | cytosol | 3.2.2.1 | - | -